One subsystem of Skeletal Muscle ['T3(81437)'] (ACabbia/tissueModels-distance), a genome-scale metabolic model of an organism or community that the file does not name: 22 reactions and 13 genes.
The model file names no subsystems; reactions are grouped by the subsystem or pathway that their identifiers have in BiGG, VMH, KEGG or MetaCyc, so a group may be only a fragment of its pathway.

1. aldo-keto reductase family 1, member D1 (delta 4-3-ketosteroid-5-beta-reductase), EC 1.3.99.6
   H+ + NADPH(4-) + 7alpha,12alpha-dihydroxycholest-4-en-3-one => NADP(3-) + 7alpha,12alpha-dihydroxy-5beta-cholestan-3-one  (cytoplasm)
   Genes: HGNC:388

2. aldo-keto reductase family 1, member C4 (chlordecone reductase; 3-alpha hydroxysteroid dehydrogenase, type I; dihydrodiol dehydrogenase 4), EC 1.1.1.50
   H+ + NADH(2-) + 7alpha,12alpha-dihydroxy-5beta-cholestan-3-one => NAD(1-) + 5beta-cholestane-3alpha,7alpha,12alpha-triol  (cytoplasm)
   Genes: HGNC:387

3. oxysterol 7alpha-hydroxylase, EC 1.14.13.17
   H+ + NADPH(4-) + dioxygen + 26-hydroxycholesterol => H2O + NADP(3-) + 7alpha,26-dihydroxycholesterol  (endoplasmic reticulum)
   Genes: HGNC:2596 and HGNC:9208

4. sterol 12-alpha-hydroxylase (nadh)
   H+ + NADH(2-) + dioxygen + 7alpha-hydroxycholest-4-en-3-one => H2O + NAD(1-) + 7alpha,12alpha-dihydroxycholest-4-en-3-one  (endoplasmic reticulum)
   Genes: HGNC:2653

5. acyl-Coenzyme A oxidase 2, branched chain
   (25S)-3alpha,7alpha,12alpha-trihydroxy-5beta-cholestanoyl-CoA + FADH2(2-) + dioxygen => 3alpha,7alpha,12alpha-trihydroxy-5beta-cholest-24-en-26-oyl-CoA + FAD + 2 H2O  (peroxisome)
   Genes: HGNC:120

6. hydroxysteroid (17-beta) dehydrogenase 4
   3alpha,7alpha,12alpha-trihydroxy-5beta-cholest-24-en-26-oyl-CoA + H+ + NADPH(4-) + dioxygen => 3alpha,7alpha,12alpha-trihydroxy-24-oxo-5beta-cholestan-26-oyl-CoA(4-) + H2O + NADP(3-)  (peroxisome)
   Genes: HGNC:5213

7. peroxisomal thiolase 2, EC 2.3.1.176
   3alpha,7alpha,12alpha-trihydroxy-24-oxo-5beta-cholestan-26-oyl-CoA(4-) + coenzyme A(4-) => choloyl-CoA(4-) + propionyl-CoA(4-)  (peroxisome)
   Genes: HGNC:10606

8. bile acid Coenzyme A: amino acid N-acyltransferase, EC 2.3.1.65
   choloyl-CoA(4-) + taurine => coenzyme A(4-) + taurocholate  (peroxisome)
   Genes: HGNC:932

9. peroxisomal thiolase 2
   coenzyme A(4-) + 3alpha,7alpha-dihydroxy-24-oxo-5beta-cholestan-26-oyl-CoA => chenodeoxycholoyl-CoA + propionyl-CoA(4-)  (peroxisome)
   Genes: HGNC:10606

10. RE1845, EC 2.3.1.65
   chenodeoxycholoyl-CoA + taurine <=> coenzyme A(4-) + taurochenodeoxycholate  (peroxisome)

11. Very-long-chain-fatty-acid-CoA ligase, EC 6.2.1.7
   ATP(4-) + coenzyme A(4-) + 3alpha,7alpha-dihydroxy-5beta-cholestan-26-oic acid => AMP(2-) + 3alpha,7alpha-dihydroxy-5beta-cholestan-26-oyl-CoA + diphosphate(3-)  (peroxisome)
   Genes: HGNC:10996 or HGNC:10999

12. alpha-methylacyl-CoA racemase (reductase)
   3alpha,7alpha-dihydroxy-5beta-cholestan-26-oyl-CoA + 0.5 dioxygen => 3alpha,7alpha-dihydroxy-5beta-cholest-24-enoyl-CoA + H2O  (peroxisome)
   Genes: HGNC:451

13. hydroxysteroid (17-beta) dehydrogenase 4
   3alpha,7alpha-dihydroxy-5beta-cholest-24-enoyl-CoA + H2O + NADP(3-) => 3alpha,7alpha-dihydroxy-24-oxo-5beta-cholestan-26-oyl-CoA + H+ + NADPH(4-)  (peroxisome)
   Genes: HGNC:5213

14. Very-long-chain-fatty-acid-CoA ligase, EC 6.2.1.7
   ATP(4-) + coenzyme A(4-) + 3alpha,7alpha,12alpha-trihydroxy-5beta-cholestan-26-oic acid => AMP(2-) + (25R)-3alpha,7alpha,12alpha-trihydroxy-5beta-cholestan-26-oyl-CoA(4-) + diphosphate(3-)  (peroxisome)
   Genes: HGNC:10996

15. alpha-methylacyl-CoA racemase
   (25R)-3alpha,7alpha,12alpha-trihydroxy-5beta-cholestan-26-oyl-CoA(4-) => (25S)-3alpha,7alpha,12alpha-trihydroxy-5beta-cholestanoyl-CoA  (peroxisome)
   Genes: HGNC:451

16. 5-beta-cholestane-3-alpha,7-alpha,12-alpha-triol 27-hydroxylase, EC 1.14.13.15
   H+ + NADPH(4-) + dioxygen + 5beta-cholestane-3alpha,7alpha,12alpha-triol => H2O + NADP(3-) + 5beta-cholestane-3alpha,7alpha,12alpha,26-tetrol  (mitochondrion)
   Genes: HGNC:2605

17. 5-beta-cholestane-3-alpha,7-alpha,12-alpha-triol 27-hydroxylase
   NADP(3-) + 5beta-cholestane-3alpha,7alpha,12alpha,26-tetrol => H+ + NADPH(4-) + 3alpha,7alpha,12alpha-trihydroxy-5beta-cholestan-26-al  (mitochondrion)
   Genes: HGNC:2605

18. 5-beta-cholestane-3-alpha,7-alpha,12-alpha-triol 27-hydroxylase, EC 1.14.13.15
   NADPH(4-) + dioxygen + 3alpha,7alpha,12alpha-trihydroxy-5beta-cholestan-26-al => H2O + NADP(3-) + 3alpha,7alpha,12alpha-trihydroxy-5beta-cholestan-26-oic acid  (mitochondrion)
   Genes: HGNC:2605

19. 5-beta-cytochrome P450, family 27, subfamily A, polypeptide 1, EC 1.14.13.15
   H+ + NADPH(4-) + dioxygen + 5beta-cholestane-3alpha,7alpha-diol => H2O + NADP(3-) + 5beta-cholestane-3alpha,7alpha,26-triol  (mitochondrion)
   Genes: HGNC:2605

20. 5-beta-cytochrome P450, family 27, subfamily A, polypeptide 1
   H+ + NADPH(4-) + dioxygen + 5beta-cholestane-3alpha,7alpha,26-triol => 2 H2O + NADP(3-) + 3alpha,7alpha-dihydroxy-5beta-cholestan-26-al  (mitochondrion)
   Genes: HGNC:2605

21. Cytochrome P450 27, EC 1.14.13.15
   NADPH(4-) + dioxygen + 3alpha,7alpha-dihydroxy-5beta-cholestan-26-al => 3alpha,7alpha-dihydroxy-5beta-cholestan-26-oic acid + H2O + NADP(3-)  (mitochondrion)
   Genes: HGNC:2605

22. Cytochrome P450 27, EC 1.14.13.15
   cholesterol + H+ + NADPH(4-) + dioxygen => H2O + NADP(3-) + 26-hydroxycholesterol  (mitochondrion)
   Genes: HGNC:2605

Subsystem: Bile Acid Biosynthesis